One subsystem of SRR22360842_bin.8 (ParkinsonLab/Chicken_microbiome), a genome-scale metabolic model of an organism or community that the file does not name: 4 reactions and 3 genes.

1. Orotidine-5'-phosphate:diphosphate phospho-alpha-D-ribosyl-transferase, EC 2.4.2.10
   PRPP + Orotate -> H+ + PPi + Orotidylic acid  (cytosol)
   Genes: k141_2334_1175_1843
   KEGG R01870; MetaNetX MNXR102231

2. orotidine-5'-phosphate carboxy-lyase (UMP-forming), EC 4.1.1.23
   H+ + Orotidylic acid -> CO2 + UMP  (cytosol)
   Genes: k141_2334_464_1147
   KEGG R00965; MetaNetX MNXR102190

3. (S)-Dihydroorotate amidohydrolase, EC 3.5.2.3
   H2O + S-Dihydroorotate <-> H+ + N-Carbamoyl-L-aspartate  (cytosol)
   Genes: k141_28505_2098_3213
   KEGG R01993; MetaNetX MNXR97428

4. 5-fluorouridine monophosphate:diphosphate phospho-alpha-D-ribosyl-transferase, EC 2.4.2.10
   PRPP + 5-FU -> PPi + 5-Fluorouridine monophosphate  (cytosol)
   Genes: k141_2334_1175_1843
   KEGG R08231; MetaNetX MNXR95071

Subsystem: UMP biosynthesis III